One subsystem of blankName (saracardoso/Metabolic_Models), a genome-scale metabolic model of Homo sapiens: 112 reactions and 8 genes.

- CoA + O-butanoylcarnitine → butyryl-CoA + L-carnitine in the mitochondria. MAR00161 (EC 2.3.1.7), encoded by CRAT or CPT2. PMID 12133002, 4475632, 5810070. Closed in the default model.
- L-carnitine [cytosol] + O-butanoylcarnitine [mitochondria] ⇌ L-carnitine [mitochondria] + O-butanoylcarnitine [cytosol]. MAR00160, encoded by SLC25A20. PMID 14598172, 18406340, 6361812, 8132483, 1735445, 1988962, 2351134, 2355017, 7892212.
- L-carnitine [mitochondria] + L-octanoylcarnitine [cytosol] ⇌ L-carnitine [cytosol] + L-octanoylcarnitine [mitochondria]. MAR00162, encoded by SLC25A20. PMID 14598172, 18406340, 6361812, 8132483, 1735445, 1988962, 2351134, 2355017, 7892212.
- L-carnitine [cytosol] + O-propanoylcarnitine [mitochondria] → L-carnitine [mitochondria] + O-propanoylcarnitine [cytosol]. MAR02596, encoded by SLC25A20 or SLC25A29. PMID 14598172, 18406340, 6361812, 8132483, 1735445, 1988962, 2351134, 2355017, 7892212. Closed in the default model.
- CoA + L-octanoylcarnitine ⇌ L-carnitine + octanoyl-CoA in the mitochondria. MAR00163 (EC 2.3.1.137), encoded by CROT. PMID 1735445, 1988962, 2355017, 6361812, 7892212.
- L-carnitine [mitochondria] + O-acetylcarnitine [cytosol] → L-carnitine [cytosol] + O-acetylcarnitine [mitochondria]. MAR02592, encoded by SLC25A20 or SLC25A29. PMID 14598172, 18406340, 6361812, 8132483, 1735445, 1988962, 2351134, 2355017, 7892212. Closed in the default model.
- dodecanoylcarnitine [mitochondria] + L-carnitine [cytosol] ⇌ dodecanoylcarnitine [cytosol] + L-carnitine [mitochondria]. MAR02603, encoded by SLC22A9 or SLC22A1 or SLC25A20 or SLC25A29 or SLC22A4.
- CoA + O-acetylcarnitine ⇌ acetyl-CoA + L-carnitine in the mitochondria. MAR02593 (EC 2.3.1.7), encoded by CRAT or CPT2. PMID 14598172, 2351134, 6361812, 8132483.
- CoA + O-propanoylcarnitine ⇌ L-carnitine + propanoyl-CoA in the mitochondria. MAR02598 (EC 2.3.1.7), encoded by CRAT or CPT2. PMID 12133002, 4475632, 5810070.
- L-carnitine [mitochondria] + malonyl-carnitin [cytosol] → L-carnitine [cytosol] + malonyl-carnitin [mitochondria]. MAR02600, encoded by SLC22A9 or SLC22A1 or SLC25A20 or SLC25A29 or SLC22A4. PMID 14598172, 18406340, 6361812, 8132483, 1735445, 1988962, 2351134, 2355017, 7892212. Closed in the default model.
- L-carnitine [cytosol] + tridecanoylcarnitine [mitochondria] → L-carnitine [mitochondria] + tridecanoylcarnitine [cytosol]. MAR02606, encoded by SLC22A9 or SLC22A1 or SLC25A20 or SLC25A29 or SLC22A4. Closed in the default model.
- CoA + dodecanoylcarnitine ⇌ lauroyl-CoA + L-carnitine in the mitochondria. MAR02604 (EC 2.3.1.7), encoded by CRAT or CPT2.
- L-carnitine [cytosol] + tetradecanoylcarnitine [mitochondria] ⇌ L-carnitine [mitochondria] + tetradecanoylcarnitine [cytosol]. MAR02609, encoded by SLC22A9 or SLC22A1 or SLC25A20 or SLC25A29 or SLC22A4.
- CoA + tetradecanoylcarnitine ⇌ L-carnitine + myristoyl-CoA in the mitochondria. MAR02610 (EC 2.3.1.7), encoded by CRAT or CPT2.
- L-carnitine [cytosol] + tetradecenoylcarnitine(5) [mitochondria] ⇌ L-carnitine [mitochondria] + tetradecenoylcarnitine(5) [cytosol]. MAR02612, encoded by SLC22A9 or SLC22A1 or SLC25A20 or SLC25A29 or SLC22A4.
- (9E)-tetradecenoyl-CoA + L-carnitine → CoA + tetradecenoylcarnitine(5) in the mitochondria. MAR02613 (EC 2.3.1.7), encoded by CRAT or CPT2. Closed in the default model.
- L-carnitine [cytosol] + tetradecenoylcarnitine(7) [mitochondria] ⇌ L-carnitine [mitochondria] + tetradecenoylcarnitine(7) [cytosol]. MAR02616, encoded by SLC22A9 or SLC22A1 or SLC25A20 or SLC25A29 or SLC22A4.
- (7Z)-tetradecenoyl-CoA + L-carnitine ⇌ CoA + tetradecenoylcarnitine(7) in the mitochondria. MAR02618 (EC 2.3.1.7), encoded by CRAT or CPT2.
- L-carnitine [cytosol] + tetradecenoylcarnitine(9) [mitochondria] ⇌ L-carnitine [mitochondria] + tetradecenoylcarnitine(9) [cytosol]. MAR02621, encoded by SLC22A9 or SLC22A1 or SLC25A20 or SLC25A29 or SLC22A4.
- 5-tetradecenoyl-CoA + L-carnitine ⇌ CoA + tetradecenoylcarnitine(9) in the mitochondria. MAR02622 (EC 2.3.1.7), encoded by CRAT or CPT2.
- CoA + pentadecanoylcarnitine ⇌ L-carnitine + pentadecanoyl-CoA in the mitochondria. MAR02625 (EC 2.3.1.7), encoded by CRAT or CPT2.
- L-carnitine [cytosol] + L-palmitoylcarnitine [mitochondria] ⇌ L-carnitine [mitochondria] + L-palmitoylcarnitine [cytosol]. MAR02629, encoded by SLC22A9 or SLC22A1 or SLC25A20 or SLC25A29 or SLC22A4. PMID 14598172, 18406340, 6361812, 8132483, 1735445, 1988962, 2351134, 2355017, 7892212, 9399886.
- 7-hexadecenoyl-CoA + L-carnitine ⇌ CoA + hexadecenoylcarnitine(9) in the mitochondria. MAR02635 (EC 2.3.1.7), encoded by CRAT or CPT2.
- hexadecenoylcarnitine(9) [mitochondria] + L-carnitine [cytosol] → hexadecenoylcarnitine(9) [cytosol] + L-carnitine [mitochondria]. MAR02634, encoded by SLC22A9 or SLC22A1 or SLC25A20 or SLC25A29 or SLC22A4. Closed in the default model.
- L-carnitine [cytosol] + palmitoleoyl-carnitine [mitochondria] ⇌ L-carnitine [mitochondria] + palmitoleoyl-carnitine [cytosol]. MAR02638, encoded by SLC22A9 or SLC22A1 or SLC25A20 or SLC25A29 or SLC22A4. PMID 14598172, 18406340, 6361812, 8132483, 1735445, 1988962, 2351134, 2355017, 7892212.
- CoA + palmitoleoyl-carnitine ⇌ L-carnitine + palmitoleoyl-CoA in the mitochondria. MAR02640 (EC 2.3.1.7), encoded by CRAT or CPT2. PMID 1735445, 1988962, 2355017, 6361812, 7892212.
- CoA + heptadecanoylcarnitine ⇌ heptadecanoyl-CoA + L-carnitine in the mitochondria. MAR02646 (EC 2.3.1.7), encoded by CRAT or CPT2.
- (10Z)-heptadecenoyl-CoA + L-carnitine → CoA + heptadecenoylcarnitine(7) in the mitochondria. MAR02650 (EC 2.3.1.7), encoded by CRAT or CPT2. Closed in the default model.
- heptadecenoylcarnitine(7) [mitochondria] + L-carnitine [cytosol] → heptadecenoylcarnitine(7) [cytosol] + L-carnitine [mitochondria]. MAR02649, encoded by SLC22A9 or SLC22A1 or SLC25A20 or SLC25A29 or SLC22A4. Closed in the default model.
- 9-heptadecenoyl-CoA + L-carnitine → CoA + heptadecenoylcarnitine(8) in the mitochondria. MAR02653 (EC 2.3.1.7), encoded by CRAT or CPT2. Closed in the default model.
- heptadecenoylcarnitine(8) [mitochondria] + L-carnitine [cytosol] → heptadecenoylcarnitine(8) [cytosol] + L-carnitine [mitochondria]. MAR02652, encoded by SLC22A9 or SLC22A1 or SLC25A20 or SLC25A29 or SLC22A4. Closed in the default model.
- L-carnitine [cytosol] + stearoylcarnitine [mitochondria] ⇌ L-carnitine [mitochondria] + stearoylcarnitine [cytosol]. MAR02655, encoded by SLC22A9 or SLC22A1 or SLC25A20 or SLC25A29 or SLC22A4.
- (13Z)-octadecenoyl-CoA + L-carnitine → CoA + octadecenoylcarnitine(5) in the mitochondria. MAR02659 (EC 2.3.1.7), encoded by CRAT or CPT2. Closed in the default model.
- L-carnitine [cytosol] + octadecenoylcarnitine(5) [mitochondria] → L-carnitine [mitochondria] + octadecenoylcarnitine(5) [cytosol]. MAR02658, encoded by SLC22A9 or SLC22A1 or SLC25A20 or SLC25A29 or SLC22A4. Closed in the default model.
- L-carnitine [cytosol] + L-oleoylcarnitine [mitochondria] ⇌ L-carnitine [mitochondria] + L-oleoylcarnitine [cytosol]. MAR02664, encoded by SLC22A9 or SLC22A1 or SLC25A20 or SLC25A29 or SLC22A4. PMID 14598172, 18406340, 6361812, 8132483, 1735445, 1988962, 2351134, 2355017, 7892212.
- CoA + L-oleoylcarnitine ⇌ L-carnitine + oleoyl-CoA in the mitochondria. MAR02665 (EC 2.3.1.7), encoded by CRAT or CPT2. PMID 1735445, 1988962, 2355017, 6361812, 7892212.
- (9E)-octadecenoylcarnitine [cytosol] + L-carnitine [mitochondria] → (9E)-octadecenoylcarnitine [mitochondria] + L-carnitine [cytosol]. MAR02667, encoded by SLC22A9 or SLC22A1 or SLC25A20 or SLC25A29 or SLC22A4. Closed in the default model.
- L-carnitine [cytosol] + pentadecanoylcarnitine [mitochondria] → L-carnitine [mitochondria] + pentadecanoylcarnitine [cytosol]. MAR02624, encoded by SLC22A9 or SLC22A1 or SLC25A20 or SLC25A29 or SLC22A4. Closed in the default model.
- (9E)-octadecenoyl-CoA + L-carnitine → (9E)-octadecenoylcarnitine + CoA in the mitochondria. MAR02668 (EC 2.3.1.7), encoded by CRAT or CPT2. Closed in the default model.
- (7Z)-octadecenoyl-CoA + L-carnitine → CoA + octadecenoylcarnitine(11) in the mitochondria. MAR02671 (EC 2.3.1.7), encoded by CRAT or CPT2. Closed in the default model.
- L-carnitine [cytosol] + octadecenoylcarnitine(11) [mitochondria] → L-carnitine [mitochondria] + octadecenoylcarnitine(11) [cytosol]. MAR02670, encoded by SLC22A9 or SLC22A1 or SLC25A20 or SLC25A29 or SLC22A4. Closed in the default model.
- (6Z,9Z)-octadecadienoylcarnitine [cytosol] + L-carnitine [mitochondria] → (6Z,9Z)-octadecadienoylcarnitine [mitochondria] + L-carnitine [cytosol]. MAR02673, encoded by SLC22A9 or SLC22A1 or SLC25A20 or SLC25A29 or SLC22A4. Closed in the default model.
- (6Z,9Z)-octadecadienoyl-CoA + L-carnitine ⇌ (6Z,9Z)-octadecadienoylcarnitine + CoA in the mitochondria. MAR02674 (EC 2.3.1.7), encoded by CRAT or CPT2.
- heptadecanoylcarnitine [mitochondria] + L-carnitine [cytosol] → heptadecanoylcarnitine [cytosol] + L-carnitine [mitochondria]. MAR02644, encoded by SLC22A9 or SLC22A1 or SLC25A20 or SLC25A29 or SLC22A4. Closed in the default model.
- eicosanoylcarnitine [mitochondria] + L-carnitine [cytosol] ⇌ eicosanoylcarnitine [cytosol] + L-carnitine [mitochondria]. MAR02679, encoded by SLC22A9 or SLC22A1 or SLC25A20 or SLC25A29 or SLC22A4.
- eicosenoylcarnitine(7) [mitochondria] + L-carnitine [cytosol] ⇌ eicosenoylcarnitine(7) [cytosol] + L-carnitine [mitochondria]. MAR02682, encoded by SLC22A9 or SLC22A1 or SLC25A20 or SLC25A29 or SLC22A4.
- (13Z)-eicosenoyl-CoA + L-carnitine ⇌ CoA + eicosenoylcarnitine(7) in the mitochondria. MAR02683 (EC 2.3.1.7), encoded by CRAT or CPT2.
- (11Z)-eicosenoyl-CoA + L-carnitine → CoA + eicosenoylcarnitine(9) in the mitochondria. MAR02686 (EC 2.3.1.7), encoded by CRAT or CPT2. Closed in the default model.
- eicosenoylcarnitine(9) [mitochondria] + L-carnitine [cytosol] → eicosenoylcarnitine(9) [cytosol] + L-carnitine [mitochondria]. MAR02685, encoded by SLC22A9 or SLC22A1 or SLC25A20 or SLC25A29 or SLC22A4. Closed in the default model.
- 9-eicosenoyl-CoA + L-carnitine → CoA + eicosenoylcarnitine(11) in the mitochondria. MAR02689 (EC 2.3.1.7), encoded by CRAT or CPT2. Closed in the default model.
- eicosenoylcarnitine(11) [mitochondria] + L-carnitine [cytosol] → eicosenoylcarnitine(11) [cytosol] + L-carnitine [mitochondria]. MAR02688, encoded by SLC22A9 or SLC22A1 or SLC25A20 or SLC25A29 or SLC22A4. Closed in the default model.
- (8Z,11Z)-eicosadienoylcarnitine [cytosol] + L-carnitine [mitochondria] → (8Z,11Z)-eicosadienoylcarnitine [mitochondria] + L-carnitine [cytosol]. MAR02691, encoded by SLC22A9 or SLC22A1 or SLC25A20 or SLC25A29 or SLC22A4. Closed in the default model.
- L-carnitine [cytosol] + octadecenoylcarnitine(7) [mitochondria] → L-carnitine [mitochondria] + octadecenoylcarnitine(7) [cytosol]. MAR02661, encoded by SLC22A9 or SLC22A1 or SLC25A20 or SLC25A29 or SLC22A4. Closed in the default model.
- (8Z,11Z)-eicosadienoyl-CoA + L-carnitine → (8Z,11Z)-eicosadienoylcarnitine + CoA in the mitochondria. MAR02692 (EC 2.3.1.7), encoded by CRAT or CPT2. Closed in the default model.
- (5Z,8Z,11Z)-eicosatrienoylcarnitine [cytosol] + L-carnitine [mitochondria] → (5Z,8Z,11Z)-eicosatrienoylcarnitine [mitochondria] + L-carnitine [cytosol]. MAR02695, encoded by SLC22A9 or SLC22A1 or SLC25A20 or SLC25A29 or SLC22A4. Closed in the default model.
- L-carnitine [cytosol] + nonadecanoylcarnitine [mitochondria] → L-carnitine [mitochondria] + nonadecanoylcarnitine [cytosol]. MAR02676, encoded by SLC22A9 or SLC22A1 or SLC25A20 or SLC25A29 or SLC22A4. Closed in the default model.
- (5Z,8Z,11Z)-eicosatrienoyl-CoA + L-carnitine → (5Z,8Z,11Z)-eicosatrienoylcarnitine + CoA in the mitochondria. MAR02697 (EC 2.3.1.7), encoded by CRAT or CPT2. Closed in the default model.
- heneicosanoylcarnitine [mitochondria] + L-carnitine [cytosol] ⇌ heneicosanoylcarnitine [cytosol] + L-carnitine [mitochondria]. MAR02700, encoded by SLC22A9 or SLC22A1 or SLC25A20 or SLC25A29 or SLC22A4.
- CoA + heneicosanoylcarnitine ⇌ heneicosanoyl-CoA + L-carnitine in the mitochondria. MAR02701 (EC 2.3.1.7), encoded by CRAT or CPT2.
- docosanoylcarnitine [mitochondria] + L-carnitine [cytosol] ⇌ docosanoylcarnitine [cytosol] + L-carnitine [mitochondria]. MAR02703, encoded by SLC22A9 or SLC22A1 or SLC25A20 or SLC25A29 or SLC22A4.
- CoA + docosanoylcarnitine ⇌ docosanoyl-CoA + L-carnitine in the mitochondria. MAR02704 (EC 2.3.1.7), encoded by CRAT or CPT2.
- docosenoylcarnitine [mitochondria] + L-carnitine [cytosol] ⇌ docosenoylcarnitine [cytosol] + L-carnitine [mitochondria]. MAR02706, encoded by SLC22A9 or SLC22A1 or SLC25A20 or SLC25A29 or SLC22A4.
- (13Z)-docosenoyl-CoA + L-carnitine ⇌ CoA + docosenoylcarnitine in the mitochondria. MAR02707 (EC 2.3.1.7), encoded by CRAT or CPT2.
- (11Z)-docosenoyl-CoA + L-carnitine → CoA + docosenoylcarnitine(11) in the mitochondria. MAR02710 (EC 2.3.1.7), encoded by CRAT or CPT2. Closed in the default model.
- docosenoylcarnitine(11) [mitochondria] + L-carnitine [cytosol] → docosenoylcarnitine(11) [cytosol] + L-carnitine [mitochondria]. MAR02709, encoded by SLC22A9 or SLC22A1 or SLC25A20 or SLC25A29 or SLC22A4. Closed in the default model.
- (6Z,9Z,12Z,15Z)-octadecatetraenoylcarnitine [cytosol] + L-carnitine [mitochondria] → (6Z,9Z,12Z,15Z)-octadecatetraenoylcarnitine [mitochondria] + L-carnitine [cytosol]. MAR02715, encoded by SLC22A9 or SLC22A1 or SLC25A20 or SLC25A29 or SLC22A4. Closed in the default model.
- (6Z,9Z,12Z,15Z)-octadecatetraenoyl-CoA + L-carnitine ⇌ (6Z,9Z,12Z,15Z)-octadecatetraenoylcarnitine + CoA in the mitochondria. MAR02716 (EC 2.3.1.7), encoded by CRAT or CPT2.
- L-carnitine [cytosol] + octadecatrienoylcarnitine [mitochondria] → L-carnitine [mitochondria] + octadecatrienoylcarnitine [cytosol]. MAR02712, encoded by SLC22A9 or SLC22A1 or SLC25A20 or SLC25A29 or SLC22A4. Closed in the default model.
- (8Z,11Z,14Z,17Z)-eicosatetraenoylcarnitine [cytosol] + L-carnitine [mitochondria] ⇌ (8Z,11Z,14Z,17Z)-eicosatetraenoylcarnitine [mitochondria] + L-carnitine [cytosol]. MAR02718, encoded by SLC22A9 or SLC22A1 or SLC25A20 or SLC25A29 or SLC22A4.
- (5Z,8Z,11Z,14Z,17Z)-eicosapentaenoylcarnitine [cytosol] + L-carnitine [mitochondria] ⇌ (5Z,8Z,11Z,14Z,17Z)-eicosapentaenoylcarnitine [mitochondria] + L-carnitine [cytosol]. MAR02722, encoded by SLC22A9 or SLC22A1 or SLC25A20 or SLC25A29 or SLC22A4.
- (7Z,10Z,13Z,16Z,19Z)-docosapentaenoylcarnitine [cytosol] + L-carnitine [mitochondria] ⇌ (7Z,10Z,13Z,16Z,19Z)-docosapentaenoylcarnitine [mitochondria] + L-carnitine [cytosol]. MAR02727, encoded by SLC22A9 or SLC22A1 or SLC25A20 or SLC25A29 or SLC22A4.
- docosahexaenoylcarnitine [mitochondria] + L-carnitine [cytosol] → docosahexaenoylcarnitine [cytosol] + L-carnitine [mitochondria]. MAR02731, encoded by SLC22A9 or SLC22A1 or SLC25A20 or SLC25A29 or SLC22A4. Closed in the default model.
- (8Z,11Z,14Z,17Z)-eicosatetraenoyl-CoA + L-carnitine → (8Z,11Z,14Z,17Z)-eicosatetraenoylcarnitine + CoA in the mitochondria. MAR02719 (EC 2.3.1.7), encoded by CRAT or CPT2. Closed in the default model.
- (5Z,8Z,11Z,14Z,17Z)-eicosapentaenoyl-CoA + L-carnitine → (5Z,8Z,11Z,14Z,17Z)-eicosapentaenoylcarnitine + CoA in the mitochondria. MAR02724 (EC 2.3.1.7), encoded by CRAT or CPT2. Closed in the default model.
- (7Z,10Z,13Z,16Z,19Z)-docosapentaenoyl-CoA + L-carnitine → (7Z,10Z,13Z,16Z,19Z)-docosapentaenoylcarnitine + CoA in the mitochondria. MAR02729 (EC 2.3.1.7), encoded by CRAT or CPT2. Closed in the default model.
- (4Z,7Z,10Z,13Z,16Z,19Z)-docosahexaenoyl-CoA + L-carnitine ⇌ CoA + docosahexaenoylcarnitine in the mitochondria. MAR02732 (EC 2.3.1.7), encoded by CRAT or CPT2.
- (11Z,14Z,17Z)-eicosatrienoylcarnitine [cytosol] + L-carnitine [mitochondria] → (11Z,14Z,17Z)-eicosatrienoylcarnitine [mitochondria] + L-carnitine [cytosol]. MAR02734, encoded by SLC22A9 or SLC22A1 or SLC25A20 or SLC25A29 or SLC22A4. Closed in the default model.
- L-carnitine [cytosol] + linoleic-carnitine [mitochondria] → L-carnitine [mitochondria] + linoleic-carnitine [cytosol]. MAR02744, encoded by SLC22A9 or SLC22A1 or SLC25A20 or SLC25A29 or SLC22A4. Closed in the default model.
- (11Z,14Z,17Z)-eicosatrienoyl-CoA + L-carnitine → (11Z,14Z,17Z)-eicosatrienoylcarnitine + CoA in the mitochondria. MAR02735 (EC 2.3.1.7), encoded by CRAT or CPT2. Closed in the default model.
- 13,16,19-docosatrienoylcarnitine [cytosol] + L-carnitine [mitochondria] → 13,16,19-docosatrienoylcarnitine [mitochondria] + L-carnitine [cytosol]. MAR02737, encoded by SLC22A9 or SLC22A1 or SLC25A20 or SLC25A29 or SLC22A4. Closed in the default model.
- gamma-linolenoylcarnitine [mitochondria] + L-carnitine [cytosol] → gamma-linolenoylcarnitine [cytosol] + L-carnitine [mitochondria]. MAR02748, encoded by SLC22A9 or SLC22A1 or SLC25A20 or SLC25A29 or SLC22A4. Closed in the default model.
- 13,16,19-docosatrienoyl-CoA + L-carnitine → 13,16,19-docosatrienoylcarnitine + CoA in the mitochondria. MAR02738 (EC 2.3.1.7), encoded by CRAT or CPT2. Closed in the default model.
- 10,13,16,19-docosatetraenoylcarnitine [cytosol] + L-carnitine [mitochondria] → 10,13,16,19-docosatetraenoylcarnitine [mitochondria] + L-carnitine [cytosol]. MAR02740, encoded by SLC22A9 or SLC22A1 or SLC25A20 or SLC25A29 or SLC22A4. Closed in the default model.
- eicosatrienoylcarnitine [mitochondria] + L-carnitine [cytosol] ⇌ eicosatrienoylcarnitine [cytosol] + L-carnitine [mitochondria]. MAR02753, encoded by SLC22A9 or SLC22A1 or SLC25A20 or SLC25A29 or SLC22A4.
- 10,13,16,19-docosatetraenoyl-CoA + L-carnitine → 10,13,16,19-docosatetraenoylcarnitine + CoA in the mitochondria. MAR02741 (EC 2.3.1.7), encoded by CRAT or CPT2. Closed in the default model.
- CoA + gamma-linolenoylcarnitine ⇌ gamma-linolenoyl-CoA + L-carnitine in the mitochondria. MAR02750 (EC 2.3.1.7), encoded by CRAT or CPT2.
- arachidonyl-carnitine [mitochondria] + L-carnitine [cytosol] ⇌ arachidonyl-carnitine [cytosol] + L-carnitine [mitochondria]. MAR02757, encoded by SLC22A9 or SLC22A1 or SLC25A20 or SLC25A29 or SLC22A4.
- L-carnitine [cytosol] + ocosatetraenoylcarnitine [mitochondria] ⇌ L-carnitine [mitochondria] + ocosatetraenoylcarnitine [cytosol]. MAR02760, encoded by SLC22A9 or SLC22A1 or SLC25A20 or SLC25A29 or SLC22A4.
- (7Z,10Z,13Z,16Z)-docosatetraenoyl-CoA + L-carnitine → CoA + ocosatetraenoylcarnitine in the mitochondria. MAR02761 (EC 2.3.1.7), encoded by CRAT or CPT2. Closed in the default model.
- (4Z,7Z,10Z,13Z,16Z)-docosapentaenoylcarnitine [cytosol] + L-carnitine [mitochondria] → (4Z,7Z,10Z,13Z,16Z)-docosapentaenoylcarnitine [mitochondria] + L-carnitine [cytosol]. MAR02764, encoded by SLC22A9 or SLC22A1 or SLC25A20 or SLC25A29 or SLC22A4. Closed in the default model.
- (4Z,7Z,10Z,13Z,16Z)-docosapentaenoyl-CoA + L-carnitine ⇌ (4Z,7Z,10Z,13Z,16Z)-docosapentaenoylcarnitine + CoA in the mitochondria. MAR02766 (EC 2.3.1.7), encoded by CRAT or CPT2.
- eicosadienoylcarnitine [mitochondria] + L-carnitine [cytosol] → eicosadienoylcarnitine [cytosol] + L-carnitine [mitochondria]. MAR02769, encoded by SLC22A9 or SLC22A1 or SLC25A20 or SLC25A29 or SLC22A4. Closed in the default model.
- (11Z,14Z)-eicosadienoyl-CoA + L-carnitine → CoA + eicosadienoylcarnitine in the mitochondria. MAR02770 (EC 2.3.1.7), encoded by CRAT or CPT2. Closed in the default model.
- (13Z,16Z)-docosadienoylcarnitine [cytosol] + L-carnitine [mitochondria] → (13Z,16Z)-docosadienoylcarnitine [mitochondria] + L-carnitine [cytosol]. MAR02772, encoded by SLC22A9 or SLC22A1 or SLC25A20 or SLC25A29 or SLC22A4. Closed in the default model.
- 2,6-dimethylheptanoyl-carnitine [cytosol] + L-carnitine [mitochondria] ⇌ 2,6-dimethylheptanoyl-carnitine [mitochondria] + L-carnitine [cytosol]. MAR08418, no gene assigned.
- 2(S),6-dimethyl-heptanoyl-CoA + L-carnitine ⇌ 2,6-dimethylheptanoyl-carnitine + CoA in the mitochondria. MAR08417, no gene assigned.
- (13Z,16Z)-docosadienoyl-CoA + L-carnitine → (13Z,16Z)-docosadienoylcarnitine + CoA + H+ in the mitochondria. MAR02773 (EC 2.3.1.7), encoded by CRAT or CPT2. Closed in the default model.
- 10,13,16-docosatrienoylcarnitine [cytosol] + L-carnitine [mitochondria] → 10,13,16-docosatrienoylcarnitine [mitochondria] + L-carnitine [cytosol]. MAR02775, encoded by SLC22A9 or SLC22A1 or SLC25A20 or SLC25A29 or SLC22A4. Closed in the default model.
- 10,13,16-docosatrienoyl-CoA + L-carnitine → 10,13,16-docosatrienoylcarnitine + CoA in the mitochondria. MAR02776 (EC 2.3.1.7), encoded by CRAT or CPT2. Closed in the default model.
- 4(R),8-dimethyl-nonanoyl-CoA + L-carnitine ⇌ 4,8-dimethylnonanoylcarnitine + CoA in the mitochondria. MAR03519, no gene assigned.
- 4,8-dimethylnonanoylcarnitine [cytosol] + L-carnitine [mitochondria] → 4,8-dimethylnonanoylcarnitine [mitochondria] + L-carnitine [cytosol]. MAR03520, no gene assigned. Closed in the default model.
- CoA + malonyl-carnitin → L-carnitine + malonyl-CoA in the mitochondria. MAR02601 (EC 2.3.1.7), encoded by CRAT or CPT2. PMID 1735445, 1988962, 2355017, 6361812, 7892212. Closed in the default model.
- CoA + tridecanoylcarnitine → L-carnitine + tridecanoyl-CoA in the mitochondria. MAR02607 (EC 2.3.1.7), encoded by CRAT or CPT2. Closed in the default model.
- CoA + L-palmitoylcarnitine → L-carnitine + palmitoyl-CoA in the mitochondria. MAR02630 (EC 2.3.1.7), encoded by CRAT or CPT2. PMID 1735445, 1988962, 2355017, 6361812, 7892212, 7711730. Closed in the default model.
- CoA + stearoylcarnitine → L-carnitine + stearoyl-CoA in the mitochondria. MAR02656 (EC 2.3.1.7), encoded by CRAT or CPT2. Closed in the default model.
- CoA + octadecenoylcarnitine(7) → cis-vaccenoyl-CoA + L-carnitine in the mitochondria. MAR02662 (EC 2.3.1.7), encoded by CRAT or CPT2. Closed in the default model.
- CoA + nonadecanoylcarnitine → L-carnitine + nonadecanoyl-CoA in the mitochondria. MAR02677 (EC 2.3.1.7), encoded by CRAT or CPT2. Closed in the default model.
- CoA + eicosanoylcarnitine → eicosanoyl-CoA + L-carnitine in the mitochondria. MAR02680 (EC 2.3.1.7), encoded by CRAT or CPT2. Closed in the default model.
- CoA + octadecatrienoylcarnitine → L-carnitine + linolenoyl-CoA in the mitochondria. MAR02713 (EC 2.3.1.7), encoded by CRAT or CPT2. Closed in the default model.
- CoA + linoleic-carnitine → L-carnitine + linoleoyl-CoA in the mitochondria. MAR02745 (EC 2.3.1.7), encoded by CRAT or CPT2.
- CoA + eicosatrienoylcarnitine → dihomo-gamma-linolenoyl-CoA + L-carnitine in the mitochondria. MAR02754 (EC 2.3.1.7), encoded by CRAT or CPT2. Closed in the default model.
- arachidonyl-carnitine + CoA → arachidonyl-CoA + L-carnitine in the mitochondria. MAR02758 (EC 2.3.1.7), encoded by CRAT or CPT2. Closed in the default model.

Subsystem: Carnitine shuttle (mitochondrial)